One subsystem of Koduru2022 - Lactobacillus plantarum WCFS1  (mifne/co-cultivation-metabolic-atlas), a genome-scale metabolic model of Lactiplantibacillus plantarum WCFS1: 13 reactions and 11 genes.

1. ATP phosphoribosyltransferase, EC 2.4.2.17
   ATP + 5-Phospho-alpha-D-ribose 1-diphosphate => Diphosphate + 1-(5-Phosphoribosyl)-ATP  (cytoplasm)
   Genes: COBRAProtein125

2. phosphoribosyl-ATP pyrophosphatase, EC 3.6.1.31
   H2O + 1-(5-Phosphoribosyl)-ATP => H+ + Diphosphate + 1-(5-Phosphoribosyl)-AMP  (cytoplasm)
   Genes: COBRAProtein668

3. phosphoribosyl-AMP cyclohydrolase, EC 3.5.4.19
   H2O + H+ + 1-(5-Phosphoribosyl)-AMP => 1-(5-Phosphoribosyl)-5-[(5-phosphoribosylamino)methylideneamino]imidazole-4-carboxamide  (cytoplasm)
   Genes: COBRAProtein666

4. 1-(5-phosphoribosyl)-5-[(5-phosphoribosylamino)methylideneamino)imidazole-4-carboxamide isomerase, EC 5.3.1.16
   1-(5-Phosphoribosyl)-5-[(5-phosphoribosylamino)methylideneamino]imidazole-4-carboxamide <=> 5-[(5-phospho-1-deoxyribulos-1-ylamino)methylideneamino]-1-(5-phosphoribosyl)imidazole-4-carboxamide  (cytoplasm)
   Genes: COBRAProtein672

5. Imidazole-glycerol-3-phosphate synthase, EC 2.4.2.-, 4.1.3.-, 4.3.2.
   L-Glutamine + 5-[(5-phospho-1-deoxyribulos-1-ylamino)methylideneamino]-1-(5-phosphoribosyl)imidazole-4-carboxamide => 5-Amino-1-(5-Phospho-D-ribosyl)imidazole-4-carboxamide + D-erythro-1-(Imidazol-4-yl)glycerol 3-phosphate + L-Glutamate + 2 H+  (cytoplasm)
   Genes: COBRAProtein449 and COBRAProtein450

6. imidazoleglycerol-phosphate dehydratase, EC 4.2.1.19
   D-erythro-1-(Imidazol-4-yl)glycerol 3-phosphate + H+ => H2O + 3-(Imidazol-4-yl)-2-oxopropyl phosphate  (cytoplasm)
   Genes: COBRAProtein432

7. histidinol-phosphate transaminase, EC 2.6.1.9
   L-Glutamate + 3-(Imidazol-4-yl)-2-oxopropyl phosphate => 2-Oxoglutarate + H+ + L-Histidinol phosphate  (cytoplasm)
   Genes: COBRAProtein446

8. histidine transaminase
   2-Oxoglutarate + L-Histidine <=> L-Glutamate + Imidazole pyruvate  (cytoplasm)

9. histidinol-phosphatase, EC 3.1.3.15
   H2O + L-Histidinol phosphate => L-Histidinol + Phosphate  (cytoplasm)
   Genes: COBRAProtein433 or COBRAProtein432

10. histidinol dehydrogenase, EC 1.1.1.23
   H2O + L-Histidinol + 2 Nicotinamide adenine dinucleotide => 3 H+ + L-Histidine + 2 Nicotinamide adenine dinucleotide - reduced  (cytoplasm)
   Genes: COBRAProtein431

11. histidine decarboxylase, EC 4.1.1.22, 4.1.1.28
   H+ + L-Histidine => CO2 + Histamine  (cytoplasm)

12. histide/histamine antiporter
   L-Histidine [cytoplasm] + Histamine [extracellular] <=> L-Histidine [extracellular] + Histamine [cytoplasm]

13. N Formimino L glutamate formiminohydrolase, EC 3.5.3.8
   N-Formimidoyl-L-glutamate + H2O => Formamide + L-Glutamate  (cytoplasm)
   Genes: COBRAProtein81

Genes: COBRAProtein125, COBRAProtein431, COBRAProtein433, COBRAProtein432, COBRAProtein446, COBRAProtein449, COBRAProtein450, COBRAProtein666, COBRAProtein668, COBRAProtein672, COBRAProtein81

Subsystem: Histidine metabolism